Thiamine metabolism in [Eubacterium] sp. ER2 (metagenomic species pangenome msp_1084)
Subsystem of Gut microbiome atlas model msp_1084, a genome-scale metabolic model of [Eubacterium] sp. ER2 (metagenomic species pangenome msp_1084). It holds 8 reactions.
The model file names no subsystems; reactions are grouped by the subsystem or pathway that their identifiers have in BiGG, VMH, KEGG or MetaCyc, so a group may be only a fragment of its pathway.

1. ATP:4-amino-5-hydroxymethyl-2-methylpyrimidine 5-phosphotransferase, EC 2.7.1.49
   ATP + Toxopyrimidine → ADP + 4-Amino-5-phosphomethyl-2-methylpyrimidine  (cytosol)

2. ATP:4-amino-2-methyl-5-phosphomethylpyrimidine phosphotransferase, EC 2.7.4.7
   ATP + 4-Amino-5-phosphomethyl-2-methylpyrimidine ⇌ ADP + 4-Amino-2-methyl-5-diphosphomethylpyrimidine  (cytosol)

3. 2-Methyl-4-amino-5-hydroxymethylpyrimidine-diphosphate:4-methyl-5-, EC 2.5.1.3
   H+ + 4-Methyl-5--2-phosphoethyl-thiazole + 4-Amino-2-methyl-5-diphosphomethylpyrimidine ⇌ PPi + Thiamine phosphate  (cytosol)

4. thiamin phosphatase, extracellular, EC 3.1.3.-, 3.1.3.2
   H2O + Thiamine phosphate → Phosphate + H+ + Thiamin  (cytosol)

5. ATP:thiamin pyrophosphotransferase, EC 2.7.6.2
   ATP + Thiamin → AMP + TPP  (cytosol)

6. ATP:thiamin pyrophosphotransferase, EC 2.7.4.15, 2.7.6.2
   ATP + TPP ⇌ ADP + Thiamin triphosphate  (cytosol)

7. ATP:4-methyl-5-(2-hydroxyethyl)-thiazole 2-phosphotransferase, EC 2.7.1.50
   ATP + 4-Methyl-5--2-hydroxyethyl-thiazole → ADP + 4-Methyl-5--2-phosphoethyl-thiazole  (cytosol)

8. L-cysteine:[ThiI] sulfurtransferase, EC 2.8.1.7
   L-Cysteine + C15811 ⇌ L-Alanine + C15812  (cytosol)